# Fatty acid metabolism - Paenacidovorax monticola
KEGG pathway amon01212
Organism: Paenacidovorax monticola (Prokaryotes > Bacteria > Betaproteobacteria > Paenacidovorax)
The steps and any description are KEGG's general ones. This genome's genes are matched to them by orthology.
Class: Pathway map

Fatty acid biosynthesis, elongation (module M00083, complete in this genome)
Step 1: Acetyl-[acyl-carrier protein] + Malonyl-[acyl-carrier protein] => Acetoacetyl-[acp]. Acetyl-[acyl-carrier protein] + Malonyl-[acyl-carrier protein] <=> Acetoacetyl-[acp] + CO2 + Acyl-carrier protein (R04355, EC 2.3.1.179, 2.3.1.41). Catalysed by 3-oxoacyl-[acyl-carrier-protein] synthase I: fabB (H9L24_18165); 3-oxoacyl-[acyl-carrier-protein] synthase II: fabF (H9L24_09650), H9L24_15415.
Step 2: Acetoacetyl-[acp] => (3R)-3-Hydroxybutanoyl-[acyl-carrier protein]. (3R)-3-Hydroxybutanoyl-[acyl-carrier protein] + NADP+ <=> Acetoacetyl-[acp] + NADPH + H+ (R04533, EC 1.1.1.100). Catalysed by 3-oxoacyl-[acyl-carrier protein] reductase: H9L24_07810, H9L24_08320, fabG (H9L24_09660), H9L24_10535, H9L24_11405.
Step 3: (3R)-3-Hydroxybutanoyl-[acyl-carrier protein] => But-2-enoyl-[acyl-carrier protein]. (3R)-3-Hydroxybutanoyl-[acyl-carrier protein] <=> But-2-enoyl-[acyl-carrier protein] + H2O (R04428, EC 4.2.1.59). Catalysed by 3-hydroxyacyl-[acyl-carrier protein] dehydratase / trans-2-decenoyl-[acyl-carrier protein] isomerase: fabA (H9L24_18160); 3-hydroxyacyl-[acyl-carrier-protein] dehydratase: fabZ (H9L24_07470).
Step 4: But-2-enoyl-[acyl-carrier protein] => Butyryl-[acp]. Butyryl-[acp] + NAD+ <=> But-2-enoyl-[acyl-carrier protein] + NADH + H+ (R04429, EC 1.3.1.9). Catalysed by enoyl-[acyl-carrier protein] reductase I: fabI (H9L24_01750), fabI (H9L24_17830). Alternatively: Butyryl-[acp] + NADP+ <=> But-2-enoyl-[acyl-carrier protein] + NADPH + H+ (R04430, EC 1.3.1.10). Catalysed by enoyl-[acyl-carrier protein] reductase I: fabI.
Step 5: Butyryl-[acp] + Malonyl-[acyl-carrier protein] => 3-Oxohexanoyl-[acp]. Butyryl-[acp] + Malonyl-[acyl-carrier protein] <=> 3-Oxohexanoyl-[acp] + CO2 + Acyl-carrier protein (R04952, EC 2.3.1.179, 2.3.1.41). Catalysed by 3-oxoacyl-[acyl-carrier-protein] synthase I: fabB; 3-oxoacyl-[acyl-carrier-protein] synthase II: fabF, H9L24_15415.
Step 6: 3-Oxohexanoyl-[acp] => (3R)-3-Hydroxyhexanoyl-[acyl-carrier protein]. (3R)-3-Hydroxyhexanoyl-[acyl-carrier protein] + NADP+ <=> 3-Oxohexanoyl-[acp] + NADPH + H+ (R04953, EC 1.1.1.100). Catalysed by 3-oxoacyl-[acyl-carrier protein] reductase: H9L24_07810, H9L24_08320, fabG, H9L24_10535, H9L24_11405.
Step 7: (3R)-3-Hydroxyhexanoyl-[acyl-carrier protein] => trans-Hex-2-enoyl-[acp]. (3R)-3-Hydroxyhexanoyl-[acyl-carrier protein] <=> trans-Hex-2-enoyl-[acp] + H2O (R04954, EC 4.2.1.59). Catalysed by 3-hydroxyacyl-[acyl-carrier protein] dehydratase / trans-2-decenoyl-[acyl-carrier protein] isomerase: fabA; 3-hydroxyacyl-[acyl-carrier-protein] dehydratase: fabZ.
Step 8: trans-Hex-2-enoyl-[acp] => Hexanoyl-[acp]. Hexanoyl-[acp] + NAD+ <=> trans-Hex-2-enoyl-[acp] + NADH + H+ (R04955, EC 1.3.1.9). Catalysed by enoyl-[acyl-carrier protein] reductase I: fabI. Alternatively: Hexanoyl-[acp] + NADP+ <=> trans-Hex-2-enoyl-[acp] + NADPH + H+ (R04956, EC 1.3.1.10). Catalysed by enoyl-[acyl-carrier protein] reductase I: fabI.
Step 9: Hexanoyl-[acp] + Malonyl-[acyl-carrier protein] => 3-Oxooctanoyl-[acp]. Hexanoyl-[acp] + Malonyl-[acyl-carrier protein] <=> 3-Oxooctanoyl-[acp] + CO2 + Acyl-carrier protein (R04957, EC 2.3.1.179, 2.3.1.41). Catalysed by 3-oxoacyl-[acyl-carrier-protein] synthase I: fabB; 3-oxoacyl-[acyl-carrier-protein] synthase II: fabF, H9L24_15415.
Step 10: 3-Oxooctanoyl-[acp] => (3R)-3-Hydroxyoctanoyl-[acyl-carrier protein]. (3R)-3-Hydroxyoctanoyl-[acyl-carrier protein] + NADP+ <=> 3-Oxooctanoyl-[acp] + NADPH + H+ (R04536, EC 1.1.1.100). Catalysed by 3-oxoacyl-[acyl-carrier protein] reductase: H9L24_07810, H9L24_08320, fabG, H9L24_10535, H9L24_11405.
Step 11: (3R)-3-Hydroxyoctanoyl-[acyl-carrier protein] => trans-Oct-2-enoyl-[acp]. (3R)-3-Hydroxyoctanoyl-[acyl-carrier protein] <=> trans-Oct-2-enoyl-[acp] + H2O (R04537, EC 4.2.1.59). Catalysed by 3-hydroxyacyl-[acyl-carrier protein] dehydratase / trans-2-decenoyl-[acyl-carrier protein] isomerase: fabA; 3-hydroxyacyl-[acyl-carrier-protein] dehydratase: fabZ.
Step 12: trans-Oct-2-enoyl-[acp] => Octanoyl-[acp]. Octanoyl-[acp] + NAD+ <=> trans-Oct-2-enoyl-[acp] + NADH + H+ (R04958, EC 1.3.1.9). Catalysed by enoyl-[acyl-carrier protein] reductase I: fabI. Alternatively: Octanoyl-[acp] + NADP+ <=> trans-Oct-2-enoyl-[acp] + NADPH + H+ (R04959, EC 1.3.1.10). Catalysed by enoyl-[acyl-carrier protein] reductase I: fabI.
Step 13: Octanoyl-[acp] + Malonyl-[acyl-carrier protein] => 3-Oxodecanoyl-[acp]. Octanoyl-[acp] + Malonyl-[acyl-carrier protein] <=> 3-Oxodecanoyl-[acp] + CO2 + Acyl-carrier protein (R04960, EC 2.3.1.179, 2.3.1.41). Catalysed by 3-oxoacyl-[acyl-carrier-protein] synthase I: fabB; 3-oxoacyl-[acyl-carrier-protein] synthase II: fabF, H9L24_15415.
Step 14: 3-Oxodecanoyl-[acp] => (3R)-3-Hydroxydecanoyl-[acyl-carrier protein]. (3R)-3-Hydroxydecanoyl-[acyl-carrier protein] + NADP+ <=> 3-Oxodecanoyl-[acp] + NADPH (R04534, EC 1.1.1.100). Catalysed by 3-oxoacyl-[acyl-carrier protein] reductase: H9L24_07810, H9L24_08320, fabG, H9L24_10535, H9L24_11405.
Step 15: (3R)-3-Hydroxydecanoyl-[acyl-carrier protein] => trans-Dec-2-enoyl-[acp]. (3R)-3-Hydroxydecanoyl-[acyl-carrier protein] <=> trans-Dec-2-enoyl-[acp] + H2O (R04535, EC 4.2.1.59). Catalysed by 3-hydroxyacyl-[acyl-carrier protein] dehydratase / trans-2-decenoyl-[acyl-carrier protein] isomerase: fabA; 3-hydroxyacyl-[acyl-carrier-protein] dehydratase: fabZ.
Step 16: trans-Dec-2-enoyl-[acp] => Decanoyl-[acp]. Decanoyl-[acp] + NAD+ <=> trans-Dec-2-enoyl-[acp] + NADH + H+ (R04961, EC 1.3.1.9). Catalysed by enoyl-[acyl-carrier protein] reductase I: fabI. Alternatively: Decanoyl-[acp] + NADP+ <=> trans-Dec-2-enoyl-[acp] + NADPH + H+ (R04962, EC 1.3.1.10). Catalysed by enoyl-[acyl-carrier protein] reductase I: fabI.
Step 17: Decanoyl-[acp] + Malonyl-[acyl-carrier protein] => 3-Oxododecanoyl-[acp]. Decanoyl-[acp] + Malonyl-[acyl-carrier protein] <=> 3-Oxododecanoyl-[acp] + CO2 + Acyl-carrier protein (R04963, EC 2.3.1.179, 2.3.1.41). Catalysed by 3-oxoacyl-[acyl-carrier-protein] synthase I: fabB; 3-oxoacyl-[acyl-carrier-protein] synthase II: fabF, H9L24_15415.
Step 18: 3-Oxododecanoyl-[acp] => (3R)-3-Hydroxydodecanoyl-[acyl-carrier protein]. (3R)-3-Hydroxydodecanoyl-[acyl-carrier protein] + NADP+ <=> 3-Oxododecanoyl-[acp] + NADPH + H+ (R04964, EC 1.1.1.100). Catalysed by 3-oxoacyl-[acyl-carrier protein] reductase: H9L24_07810, H9L24_08320, fabG, H9L24_10535, H9L24_11405.
Step 19: (3R)-3-Hydroxydodecanoyl-[acyl-carrier protein] => trans-Dodec-2-enoyl-[acp]. (3R)-3-Hydroxydodecanoyl-[acyl-carrier protein] <=> trans-Dodec-2-enoyl-[acp] + H2O (R04965, EC 4.2.1.59). Catalysed by 3-hydroxyacyl-[acyl-carrier protein] dehydratase / trans-2-decenoyl-[acyl-carrier protein] isomerase: fabA; 3-hydroxyacyl-[acyl-carrier-protein] dehydratase: fabZ.
Step 20: trans-Dodec-2-enoyl-[acp] => Dodecanoyl-[acyl-carrier protein]. Dodecanoyl-[acyl-carrier protein] + NAD+ <=> trans-Dodec-2-enoyl-[acp] + NADH + H+ (R04724, EC 1.3.1.9). Catalysed by enoyl-[acyl-carrier protein] reductase I: fabI. Alternatively: Dodecanoyl-[acyl-carrier protein] + NADP+ <=> trans-Dodec-2-enoyl-[acp] + NADPH + H+ (R04725, EC 1.3.1.10). Catalysed by enoyl-[acyl-carrier protein] reductase I: fabI.
Step 21: Dodecanoyl-[acyl-carrier protein] + Malonyl-[acyl-carrier protein] => 3-Oxotetradecanoyl-[acp]. Dodecanoyl-[acyl-carrier protein] + Malonyl-[acyl-carrier protein] <=> 3-Oxotetradecanoyl-[acp] + CO2 + Acyl-carrier protein (R04726, EC 2.3.1.179, 2.3.1.41). Catalysed by 3-oxoacyl-[acyl-carrier-protein] synthase I: fabB; 3-oxoacyl-[acyl-carrier-protein] synthase II: fabF, H9L24_15415.
Step 22: 3-Oxotetradecanoyl-[acp] => (3R)-3-Hydroxytetradecanoyl-[acyl-carrier protein]. (3R)-3-Hydroxytetradecanoyl-[acyl-carrier protein] + NADP+ <=> 3-Oxotetradecanoyl-[acp] + NADPH + H+ (R04566, EC 1.1.1.100). Catalysed by 3-oxoacyl-[acyl-carrier protein] reductase: H9L24_07810, H9L24_08320, fabG, H9L24_10535, H9L24_11405.
Step 23: (3R)-3-Hydroxytetradecanoyl-[acyl-carrier protein] => trans-Tetradec-2-enoyl-[acp]. (3R)-3-Hydroxytetradecanoyl-[acyl-carrier protein] <=> trans-Tetradec-2-enoyl-[acp] + H2O (R04568, EC 4.2.1.59). Catalysed by 3-hydroxyacyl-[acyl-carrier protein] dehydratase / trans-2-decenoyl-[acyl-carrier protein] isomerase: fabA; 3-hydroxyacyl-[acyl-carrier-protein] dehydratase: fabZ.
Step 24: trans-Tetradec-2-enoyl-[acp] => Tetradecanoyl-[acp]. Tetradecanoyl-[acp] + NAD+ <=> trans-Tetradec-2-enoyl-[acp] + NADH + H+ (R04966, EC 1.3.1.9). Catalysed by enoyl-[acyl-carrier protein] reductase I: fabI. Alternatively: Tetradecanoyl-[acp] + NADP+ <=> trans-Tetradec-2-enoyl-[acp] + NADPH + H+ (R04967, EC 1.3.1.10). Catalysed by enoyl-[acyl-carrier protein] reductase I: fabI.
Step 25: Tetradecanoyl-[acp] + Malonyl-[acyl-carrier protein] => 3-Oxohexadecanoyl-[acp]. Tetradecanoyl-[acp] + Malonyl-[acyl-carrier protein] <=> 3-Oxohexadecanoyl-[acp] + CO2 + Acyl-carrier protein (R04968, EC 2.3.1.179, 2.3.1.41). Catalysed by 3-oxoacyl-[acyl-carrier-protein] synthase I: fabB; 3-oxoacyl-[acyl-carrier-protein] synthase II: fabF, H9L24_15415.
Step 26: 3-Oxohexadecanoyl-[acp] => (3R)-3-Hydroxypalmitoyl-[acyl-carrier protein]. (3R)-3-Hydroxypalmitoyl-[acyl-carrier protein] + NADP+ <=> 3-Oxohexadecanoyl-[acp] + NADPH + H+ (R04543, EC 1.1.1.100). Catalysed by 3-oxoacyl-[acyl-carrier protein] reductase: H9L24_07810, H9L24_08320, fabG, H9L24_10535, H9L24_11405.
Step 27: (3R)-3-Hydroxypalmitoyl-[acyl-carrier protein] => trans-Hexadec-2-enoyl-[acp]. (3R)-3-Hydroxypalmitoyl-[acyl-carrier protein] <=> trans-Hexadec-2-enoyl-[acp] + H2O (R04544, EC 4.2.1.59). Catalysed by 3-hydroxyacyl-[acyl-carrier protein] dehydratase / trans-2-decenoyl-[acyl-carrier protein] isomerase: fabA; 3-hydroxyacyl-[acyl-carrier-protein] dehydratase: fabZ.
Step 28: trans-Hexadec-2-enoyl-[acp] => Hexadecanoyl-[acp]. Hexadecanoyl-[acp] + NAD+ <=> trans-Hexadec-2-enoyl-[acp] + NADH + H+ (R04969, EC 1.3.1.9). Catalysed by enoyl-[acyl-carrier protein] reductase I: fabI. Alternatively: Hexadecanoyl-[acp] + NADP+ <=> trans-Hexadec-2-enoyl-[acp] + NADPH + H+ (R04970, EC 1.3.1.10). Catalysed by enoyl-[acyl-carrier protein] reductase I: fabI.

beta-Oxidation (module M00087, complete in this genome)
Step 1: Palmitoyl-CoA => trans-Hexadec-2-enoyl-CoA. Palmitoyl-CoA + FAD <=> trans-Hexadec-2-enoyl-CoA + FADH2 (R01279, EC 1.3.8.7). Catalysed by acyl-CoA dehydrogenase: H9L24_02810, H9L24_14970, H9L24_15005, H9L24_15170, H9L24_18625.
Step 2: trans-Hexadec-2-enoyl-CoA <=> (S)-3-Hydroxyhexadecanoyl-CoA. (S)-3-Hydroxyhexadecanoyl-CoA <=> trans-Hexadec-2-enoyl-CoA + H2O (R04738, EC 4.2.1.17). Catalysed by enoyl-CoA hydratase: H9L24_11750.
Step 3: (S)-3-Hydroxyhexadecanoyl-CoA <=> 3-Oxopalmitoyl-CoA. (S)-3-Hydroxyhexadecanoyl-CoA + NAD+ <=> 3-Oxopalmitoyl-CoA + NADH + H+ (R04737, EC 1.1.1.35). Catalysed by 3-hydroxyacyl-CoA dehydrogenase: H9L24_03350, H9L24_04605, H9L24_12470.
Step 4: 3-Oxopalmitoyl-CoA <=> Tetradecanoyl-CoA + Acetyl-CoA. Tetradecanoyl-CoA + Acetyl-CoA <=> CoA + 3-Oxopalmitoyl-CoA (R03991, EC 2.3.1.16). Catalysed by acetyl-CoA acyltransferase: H9L24_03355, H9L24_04610, H9L24_02040, H9L24_12460.
Step 5: Tetradecanoyl-CoA => trans-Tetradec-2-enoyl-CoA. Tetradecanoyl-CoA + FAD <=> trans-Tetradec-2-enoyl-CoA + FADH2 (R03990, EC 1.3.8.7). Catalysed by acyl-CoA dehydrogenase: H9L24_02810, H9L24_14970, H9L24_15005, H9L24_15170, H9L24_18625.
Step 6: trans-Tetradec-2-enoyl-CoA <=> (S)-3-Hydroxytetradecanoyl-CoA. (S)-3-Hydroxytetradecanoyl-CoA <=> trans-Tetradec-2-enoyl-CoA + H2O (R04740, EC 4.2.1.17). Catalysed by enoyl-CoA hydratase: H9L24_11750.
Step 7: (S)-3-Hydroxytetradecanoyl-CoA <=> 3-Oxotetradecanoyl-CoA. (S)-3-Hydroxytetradecanoyl-CoA + NAD+ <=> 3-Oxotetradecanoyl-CoA + NADH (R04739, EC 1.1.1.35). Catalysed by 3-hydroxyacyl-CoA dehydrogenase: H9L24_03350, H9L24_04605, H9L24_12470.
Step 8: 3-Oxotetradecanoyl-CoA <=> Lauroyl-CoA + Acetyl-CoA. Lauroyl-CoA + Acetyl-CoA <=> CoA + 3-Oxotetradecanoyl-CoA (R03858, EC 2.3.1.16). Catalysed by acetyl-CoA acyltransferase: H9L24_03355, H9L24_04610, H9L24_02040, H9L24_12460.
Step 9: Lauroyl-CoA => 2-trans-Dodecenoyl-CoA. Lauroyl-CoA + FAD <=> 2-trans-Dodecenoyl-CoA + FADH2 (R03857, EC 1.3.8.7). Catalysed by acyl-CoA dehydrogenase: H9L24_02810, H9L24_14970, H9L24_15005, H9L24_15170, H9L24_18625.
Step 10: 2-trans-Dodecenoyl-CoA <=> (S)-3-Hydroxydodecanoyl-CoA. (S)-3-Hydroxydodecanoyl-CoA <=> 2-trans-Dodecenoyl-CoA + H2O (R04170, EC 4.2.1.17). Catalysed by enoyl-CoA hydratase: H9L24_11750.
Step 11: (S)-3-Hydroxydodecanoyl-CoA <=> 3-Oxododecanoyl-CoA. (S)-3-Hydroxydodecanoyl-CoA + NAD+ <=> 3-Oxododecanoyl-CoA + NADH + H+ (R04741, EC 1.1.1.35). Catalysed by 3-hydroxyacyl-CoA dehydrogenase: H9L24_03350, H9L24_04605, H9L24_12470.
Step 12: 3-Oxododecanoyl-CoA <=> Decanoyl-CoA + Acetyl-CoA. Decanoyl-CoA + Acetyl-CoA <=> CoA + 3-Oxododecanoyl-CoA (R04742, EC 2.3.1.16). Catalysed by acetyl-CoA acyltransferase: H9L24_03355, H9L24_04610, H9L24_02040, H9L24_12460.
Step 13: Decanoyl-CoA => trans-Dec-2-enoyl-CoA. Decanoyl-CoA + FAD <=> trans-Dec-2-enoyl-CoA + FADH2 (R04754, EC 1.3.8.7). Catalysed by acyl-CoA dehydrogenase: H9L24_02810, H9L24_14970, H9L24_15005, H9L24_15170, H9L24_18625.
Step 14: trans-Dec-2-enoyl-CoA <=> (S)-Hydroxydecanoyl-CoA. (S)-Hydroxydecanoyl-CoA <=> trans-Dec-2-enoyl-CoA + H2O (R04744, EC 4.2.1.17). Catalysed by enoyl-CoA hydratase: H9L24_11750.
Step 15: (S)-Hydroxydecanoyl-CoA <=> 3-Oxodecanoyl-CoA. (S)-Hydroxydecanoyl-CoA + NAD+ <=> 3-Oxodecanoyl-CoA + NADH + H+ (R04743, EC 1.1.1.35). Catalysed by 3-hydroxyacyl-CoA dehydrogenase: H9L24_03350, H9L24_04605, H9L24_12470.
Step 16: 3-Oxodecanoyl-CoA <=> Octanoyl-CoA + Acetyl-CoA. Octanoyl-CoA + Acetyl-CoA <=> CoA + 3-Oxodecanoyl-CoA (R03778, EC 2.3.1.16). Catalysed by acetyl-CoA acyltransferase: H9L24_03355, H9L24_04610, H9L24_02040, H9L24_12460.
Step 17: Octanoyl-CoA => trans-Oct-2-enoyl-CoA. Octanoyl-CoA + FAD <=> trans-Oct-2-enoyl-CoA + FADH2 (R03777, EC 1.3.8.7). Catalysed by acyl-CoA dehydrogenase: H9L24_02810, H9L24_14970, H9L24_15005, H9L24_15170, H9L24_18625.
Step 18: trans-Oct-2-enoyl-CoA <=> (S)-3-Hydroxyoctanoyl-CoA. (S)-3-Hydroxyoctanoyl-CoA <=> trans-Oct-2-enoyl-CoA + H2O (R04746, EC 4.2.1.17). Catalysed by enoyl-CoA hydratase: H9L24_11750.
Step 19: (S)-3-Hydroxyoctanoyl-CoA <=> 3-Oxooctanoyl-CoA. (S)-3-Hydroxyoctanoyl-CoA + NAD+ <=> 3-Oxooctanoyl-CoA + NADH + H+ (R04745, EC 1.1.1.35). Catalysed by 3-hydroxyacyl-CoA dehydrogenase: H9L24_03350, H9L24_04605, H9L24_12470.
Step 20: 3-Oxooctanoyl-CoA <=> Hexanoyl-CoA + Acetyl-CoA. Hexanoyl-CoA + Acetyl-CoA <=> CoA + 3-Oxooctanoyl-CoA (R04747, EC 2.3.1.16). Catalysed by acetyl-CoA acyltransferase: H9L24_03355, H9L24_04610, H9L24_02040, H9L24_12460.
Step 21: Hexanoyl-CoA => trans-Hex-2-enoyl-CoA. Hexanoyl-CoA + FAD <=> trans-Hex-2-enoyl-CoA + FADH2 (R04751, EC 1.3.8.1, 1.3.8.7). Catalysed by butyryl-CoA dehydrogenase: H9L24_03080, H9L24_17315; acyl-CoA dehydrogenase: H9L24_02810, H9L24_14970, H9L24_15005, H9L24_15170, H9L24_18625.
Step 22: trans-Hex-2-enoyl-CoA <=> (S)-Hydroxyhexanoyl-CoA. (S)-Hydroxyhexanoyl-CoA <=> trans-Hex-2-enoyl-CoA + H2O (R04749, EC 4.2.1.17). Catalysed by enoyl-CoA hydratase: H9L24_11750.
Step 23: (S)-Hydroxyhexanoyl-CoA <=> 3-Oxohexanoyl-CoA. (S)-Hydroxyhexanoyl-CoA + NAD+ <=> 3-Oxohexanoyl-CoA + NADH + H+ (R04748, EC 1.1.1.35). Catalysed by 3-hydroxyacyl-CoA dehydrogenase: H9L24_03350, H9L24_04605, H9L24_12470.
Step 24: 3-Oxohexanoyl-CoA <=> Butanoyl-CoA + Acetyl-CoA. Acetyl-CoA + Butanoyl-CoA <=> CoA + 3-Oxohexanoyl-CoA (R01177, EC 2.3.1.16, 2.3.1.9). Catalysed by acetyl-CoA C-acetyltransferase: H9L24_03355, H9L24_04315, H9L24_04610, H9L24_05980, H9L24_15525, H9L24_17300, H9L24_19045; acetyl-CoA acyltransferase: H9L24_03355, H9L24_04610, H9L24_02040, H9L24_12460.
Step 25: Butanoyl-CoA <=> Crotonoyl-CoA. Butanoyl-CoA + FAD <=> FADH2 + Crotonoyl-CoA (R01175, EC 1.3.8.1, 1.3.8.7). Catalysed by butyryl-CoA dehydrogenase: H9L24_03080, H9L24_17315; acyl-CoA dehydrogenase: H9L24_02810, H9L24_14970, H9L24_15005, H9L24_15170, H9L24_18625.
Step 26: Crotonoyl-CoA <=> (S)-3-Hydroxybutanoyl-CoA. (S)-3-Hydroxybutanoyl-CoA <=> Crotonoyl-CoA + H2O (R03026, EC 4.2.1.17). Catalysed by enoyl-CoA hydratase: H9L24_11750.
Step 27: (S)-3-Hydroxybutanoyl-CoA <=> Acetoacetyl-CoA. (S)-3-Hydroxybutanoyl-CoA + NAD+ <=> Acetoacetyl-CoA + NADH + H+ (R01975, EC 1.1.1.35). Catalysed by 3-hydroxyacyl-CoA dehydrogenase: H9L24_03350, H9L24_04605, H9L24_12470.
Step 28: Acetoacetyl-CoA <=> Acetyl-CoA. 2 Acetyl-CoA <=> CoA + Acetoacetyl-CoA (R00238, EC 2.3.1.16, 2.3.1.9). Catalysed by acetyl-CoA C-acetyltransferase: H9L24_03355, H9L24_04315, H9L24_04610, H9L24_05980, H9L24_15525, H9L24_17300, H9L24_19045; acetyl-CoA acyltransferase: H9L24_03355, H9L24_04610, H9L24_02040, H9L24_12460.

Fatty acid biosynthesis, initiation (module M00082, complete in this genome)
Step 1: Acetyl-CoA => Malonyl-CoA. ATP + Acetyl-CoA + HCO3- <=> ADP + Orthophosphate + Malonyl-CoA (R00742, EC 6.4.1.2). Catalysed by acetyl-CoA carboxylase, biotin carboxylase subunit: accC (H9L24_11870); acetyl-CoA carboxylase carboxyl transferase subunit alpha: H9L24_22105; acetyl-CoA carboxylase carboxyl transferase subunit beta: H9L24_09470; acetyl-CoA carboxylase biotin carboxyl carrier protein: H9L24_11875; acetyl-CoA/propionyl-CoA/long-chain acyl-CoA carboxylase, biotin carboxylase, biotin carboxyl carrier protein: H9L24_20580.
Step 2: Malonyl-CoA => Malonyl-[acyl-carrier protein]. Malonyl-CoA + Acyl-carrier protein <=> CoA + Malonyl-[acyl-carrier protein] (R01626, EC 2.3.1.39). Catalysed by [acyl-carrier-protein] S-malonyltransferase: fabD (H9L24_09665).
Step 3: From the substrate of step 1: Acetyl-CoA => Acetyl-[acyl-carrier protein]. Reaction R01624. No gene is listed for this step.
Step 4: Acetyl-[acyl-carrier protein] + Malonyl-[acyl-carrier protein] => Acetoacetyl-[acp]. Reaction R04355 (fabB, fabF, H9L24_15415), as in step 1 of module M00083.
  Alternative to steps 3-4: Acetyl-CoA + Malonyl-[acyl-carrier protein] => Acetoacetyl-[acp]. Acetyl-CoA + Malonyl-[acyl-carrier protein] <=> Acetoacetyl-[acp] + CoA + CO2 (R10707, EC 2.3.1.180). Catalysed by 3-oxoacyl-[acyl-carrier-protein] synthase III: H9L24_09670.

Further reactions
  Hexadecanoic acid => Palmitoyl-CoA. ATP + Hexadecanoic acid + CoA <=> AMP + Palmitoyl-CoA + Diphosphate (R01280, EC 6.2.1.3). Catalysed by long-chain-fatty-acid---CoA ligase: H9L24_04410, H9L24_13400, H9L24_15515, H9L24_17010, H9L24_18100.
  Hexadecanoyl-[acp] => 3-Oxostearoyl-[acp]. Hexadecanoyl-[acp] + Malonyl-[acyl-carrier protein] <=> 3-Oxostearoyl-[acp] + Acyl-carrier protein + CO2 (R07762, EC 2.3.1.179, 2.3.1.41). Catalysed by 3-oxoacyl-[acyl-carrier-protein] synthase I: fabB; 3-oxoacyl-[acyl-carrier-protein] synthase II: fabF, H9L24_15415.
  3-Oxostearoyl-[acp] => (3R)-3-Hydroxyoctadecanoyl-[acyl-carrier protein]. 3-Oxostearoyl-[acp] + NADPH + H+ <=> (3R)-3-Hydroxyoctadecanoyl-[acyl-carrier protein] + NADP+ (R07763, EC 1.1.1.100). Catalysed by 3-oxoacyl-[acyl-carrier protein] reductase: H9L24_07810, H9L24_08320, fabG, H9L24_10535, H9L24_11405.
  (3R)-3-Hydroxyoctadecanoyl-[acyl-carrier protein] => (2E)-Octadecenoyl-[acp]. (3R)-3-Hydroxyoctadecanoyl-[acyl-carrier protein] <=> (2E)-Octadecenoyl-[acp] + H2O (R07764, EC 2.3.1.-, 4.2.1.-). Catalysed by 3-hydroxyacyl-[acyl-carrier-protein] dehydratase: fabZ.
  (2E)-Octadecenoyl-[acp] => Octadecanoyl-[acyl-carrier protein]. (2E)-Octadecenoyl-[acp] + NADH + H+ <=> Octadecanoyl-[acyl-carrier protein] + NAD+ (R07765, EC 1.3.1.9). Catalysed by enoyl-[acyl-carrier protein] reductase I: fabI.
  Links Stearoyl-CoA and Oleoyl-CoA. Stearoyl-CoA + 2 Ferrocytochrome b5 + Oxygen + 2 H+ <=> Oleoyl-CoA + 2 Ferricytochrome b5 + 2 H2O (R02222, EC 1.14.19.1). Catalysed by stearoyl-CoA desaturase (Delta-9 desaturase): H9L24_10330.

Modules complete in this genome
  beta-Oxidation, acyl-CoA synthesis (M00086)
  Fatty acid biosynthesis, initiation (M00082)
  Fatty acid biosynthesis, elongation (M00083)
  beta-Oxidation (M00087)
